Path2Models BMID000000140982: Taurine and hypotaurine metabolism
Organism: Mycoplasma mycoides subsp. mycoides SC (strain PG1)
3 reactions and 3 genes.
The model assigns no subsystems; reactions are grouped by the KEGG pathway of their KEGG reaction, so a group may be only a fragment of its pathway. Arrows are two-way because the pipeline did not curate directions.

- H2O + L-alanine zwitterion + NAD(+) ⇌ H(+) + NADH(2-) + NH4(+) + pyruvate in the intracellular. L-Alanine:NAD+ oxidoreductase (deaminating) (EC 1.4.1.1), encoded by MSC_0064.
- CoA + acetyl phosphate(2-) ⇌ acetyl-CoA(4-) + phosphate in the intracellular. acetyl-CoA:phosphate acetyltransferase (EC 2.3.1.8), encoded by MSC_0269.
- acetyl phosphate(2-) + ADP ⇌ acetate + ATP in the intracellular. ATP:acetate phosphotransferase (EC 2.7.2.1, 2.7.2.15), encoded by MSC_0270.